# Nucleotide metabolism - Streptomyces xiamenensis
KEGG pathway sxi01232
Organism: Streptomyces xiamenensis (Prokaryotes > Bacteria > Actinomycetota > Streptomyces)
The steps and any description are KEGG's general ones. This genome's genes are matched to them by orthology.
Class: Pathway map

Deoxyribonucleotide biosynthesis, ADP/GDP/CDP/UDP => dATP/dGTP/dCTP/dUTP (module M00053, complete in this genome):
(1) ADP => dADP. dADP + Thioredoxin disulfide + H2O <=> Thioredoxin + ADP (R02017, EC 1.17.4.1). Catalysed by ribonucleoside-diphosphate reductase alpha chain: SXIM_39790, SXIM_45600; ribonucleoside-diphosphate reductase beta chain: SXIM_39780.
(2) dADP <=> dATP. ATP + dADP <=> ADP + dATP (R01137, EC 2.7.4.6). Catalysed by nucleoside-diphosphate kinase: SXIM_15480.
(3) New starting compound: GDP => dGDP. dGDP + Thioredoxin disulfide + H2O <=> GDP + Thioredoxin (R02019, EC 1.17.4.1). Catalysed by ribonucleoside-diphosphate reductase alpha chain: SXIM_39790, SXIM_45600; ribonucleoside-diphosphate reductase beta chain: SXIM_39780.
(4) dGDP <=> dGTP. ATP + dGDP <=> ADP + dGTP (R01857, EC 2.7.4.6). Catalysed by nucleoside-diphosphate kinase: SXIM_15480.
(5) New starting compound: CDP => dCDP. dCDP + Thioredoxin disulfide + H2O <=> Thioredoxin + CDP (R02024, EC 1.17.4.1). Catalysed by ribonucleoside-diphosphate reductase alpha chain: SXIM_39790, SXIM_45600; ribonucleoside-diphosphate reductase beta chain: SXIM_39780.
(6) dCDP <=> dCTP. ATP + dCDP <=> ADP + dCTP (R02326, EC 2.7.4.6). Catalysed by nucleoside-diphosphate kinase: SXIM_15480.
(7) New starting compound: UDP <=> dUDP. dUDP + Thioredoxin disulfide + H2O <=> Thioredoxin + UDP (R02018, EC 1.17.4.1). Catalysed by ribonucleoside-diphosphate reductase alpha chain: SXIM_39790, SXIM_45600; ribonucleoside-diphosphate reductase beta chain: SXIM_39780.
(8) dUDP <=> dUTP. ATP + dUDP <=> ADP + dUTP (R02331, EC 2.7.4.6). Catalysed by nucleoside-diphosphate kinase: SXIM_15480.

Pyrimidine deoxyribonucleotide biosynthesis, UDP => dTTP (module M00938, complete in this genome):
(1) UDP <=> dUDP. Reaction R02018 (SXIM_39790, SXIM_45600, SXIM_39780), as in step 7 of module M00053.
(2) dUDP <=> dUTP. Reaction R02331 (SXIM_15480), as in step 8 of module M00053.
(3) dUTP => dUMP. dUTP + H2O <=> dUMP + Diphosphate (R02100, EC 3.6.1.23). Catalysed by dUTP diphosphatase: SXIM_45940.
(4) dUMP => dTMP. 5,10-Methylenetetrahydrofolate + dUMP + NADPH + H+ <=> Tetrahydrofolate + dTMP + NADP+ (R06613, EC 2.1.1.148). Catalysed by thymidylate synthase (FAD): SXIM_45010.
(5) dTMP => dTDP. ATP + dTMP <=> ADP + dTDP (R02094, EC 2.7.4.9). Catalysed by dTMP kinase: SXIM_24280.
(6) dTDP <=> dTTP. ATP + dTDP <=> ADP + dTTP (R02093, EC 2.7.4.6). Catalysed by nucleoside-diphosphate kinase: SXIM_15480.

Guanine ribonucleotide biosynthesis, IMP => GDP,GTP (module M00050, complete in this genome):
(1) IMP => Xanthosine 5'-phosphate. IMP + NAD+ + H2O <=> Xanthosine 5'-phosphate + NADH + H+ (R01130, EC 1.1.1.205). Catalysed by IMP dehydrogenase: SXIM_33270, SXIM_33280.
(2) Xanthosine 5'-phosphate => GMP. ATP + Xanthosine 5'-phosphate + Ammonia <=> AMP + Diphosphate + GMP (R01230, EC 6.3.5.2). Catalysed by GMP synthase (glutamine-hydrolysing): SXIM_33400. Alternatively: ATP + Xanthosine 5'-phosphate + L-Glutamine + H2O <=> AMP + Diphosphate + GMP + L-Glutamate (R01231, EC 6.3.5.2). Catalysed by GMP synthase (glutamine-hydrolysing): SXIM_33400.
(3) GMP <=> GDP. ATP + GMP <=> ADP + GDP (R00332, EC 2.7.4.8). Catalysed by guanylate kinase: SXIM_03350.
(4) GDP <=> GTP. ATP + GDP <=> ADP + GTP (R00330, EC 2.7.4.6). Catalysed by nucleoside-diphosphate kinase: SXIM_15480.

Pyrimidine ribonucleotide biosynthesis, UMP => UDP/UTP,CDP/CTP (module M00052, complete in this genome):
(1) UMP <=> UDP. ATP + UMP <=> ADP + UDP (R00158, EC 2.7.4.22). Catalysed by uridylate kinase: SXIM_44240.
(2) UDP <=> UTP. ATP + UDP <=> ADP + UTP (R00156, EC 2.7.4.6). Catalysed by nucleoside-diphosphate kinase: SXIM_15480.
(3) UTP => CTP. ATP + UTP + Ammonia <=> ADP + Orthophosphate + CTP (R00571, EC 6.3.4.2). Catalysed by CTP synthase: SXIM_07660. Alternatively: ATP + UTP + L-Glutamine + H2O <=> ADP + Orthophosphate + CTP + L-Glutamate (R00573, EC 6.3.4.2). Catalysed by CTP synthase: SXIM_07660.
(4) CTP <=> CDP. ATP + CDP <=> ADP + CTP (R00570, EC 2.7.4.6). Catalysed by nucleoside-diphosphate kinase: SXIM_15480.

Adenine ribonucleotide degradation, AMP => Urate (module M00958, complete in this genome):
(1) AMP => IMP. Reaction R00181. No gene is listed for this step.
(2) IMP => Inosine. IMP + H2O <=> Inosine + Orthophosphate (R01126, EC 3.1.3.5). Catalysed by 5'-nucleotidase: SXIM_31030; 5'-nucleotidase: SXIM_39160.
(3) From the substrate of step 1: AMP => Adenosine. AMP + H2O <=> Adenosine + Orthophosphate (R00183, EC 3.1.3.5). Catalysed by 5'-nucleotidase: SXIM_31030; 5'-nucleotidase: SXIM_39160.
(4) Adenosine => Inosine. Adenosine + H2O <=> Inosine + Ammonia (R01560, EC 3.5.4.4). Catalysed by adenosine deaminase: SXIM_21200, SXIM_34920; purine-nucleoside/S-methyl-5'-thioadenosine phosphorylase / adenosine deaminase: SXIM_10210.
(5) Inosine <=> Hypoxanthine. Inosine + Orthophosphate <=> Hypoxanthine + alpha-D-Ribose 1-phosphate (R01863, EC 2.4.2.1). Catalysed by purine-nucleoside phosphorylase: SXIM_35170; purine-nucleoside/S-methyl-5'-thioadenosine phosphorylase / adenosine deaminase: SXIM_10210.
(6) Hypoxanthine => Xanthine. Hypoxanthine + NAD+ + H2O <=> Xanthine + NADH + H+ (R01768, EC 1.17.1.4). Catalysed by xanthine dehydrogenase YagR molybdenum-binding subunit: SXIM_02180, SXIM_52520; xanthine dehydrogenase YagS FAD-binding subunit: SXIM_02140, SXIM_52530; xanthine dehydrogenase YagT iron-sulfur-binding subunit: SXIM_02150, SXIM_52540.
(7) Xanthine => Urate. Xanthine + NAD+ + H2O <=> Urate + NADH + H+ (R02103, EC 1.17.1.4). Catalysed by xanthine dehydrogenase YagR molybdenum-binding subunit: SXIM_02180, SXIM_52520; xanthine dehydrogenase YagS FAD-binding subunit: SXIM_02140, SXIM_52530; xanthine dehydrogenase YagT iron-sulfur-binding subunit: SXIM_02150, SXIM_52540.

Adenine ribonucleotide biosynthesis, IMP => ADP,ATP (module M00049, complete in this genome):
(1) IMP => N6-(1,2-Dicarboxyethyl)-AMP. GTP + IMP + L-Aspartate <=> GDP + Orthophosphate + N6-(1,2-Dicarboxyethyl)-AMP (R01135, EC 6.3.4.4). Catalysed by adenylosuccinate synthase: SXIM_28950.
(2) N6-(1,2-Dicarboxyethyl)-AMP => AMP. N6-(1,2-Dicarboxyethyl)-AMP <=> Fumarate + AMP (R01083, EC 4.3.2.2). Catalysed by adenylosuccinate lyase: SXIM_36130, SXIM_53090.
(3) AMP <=> ADP. ATP + AMP <=> 2 ADP (R00127, EC 2.7.4.3). Catalysed by adenylate kinase: SXIM_20660.
(4) ADP <=> ATP. ATP + NDP <=> ADP + Nucleoside triphosphate (R00331, EC 2.7.4.6). Catalysed by nucleoside-diphosphate kinase: SXIM_15480.

Guanine ribonucleotide degradation, GMP => Urate (module M00959, partly present):
(1) GMP => Guanosine. GMP + H2O <=> Guanosine + Orthophosphate (R01227, EC 3.1.3.5). Catalysed by 5'-nucleotidase: SXIM_31030; 5'-nucleotidase: SXIM_39160.
(2) Guanosine <=> Guanine. Guanosine + Orthophosphate <=> Guanine + alpha-D-Ribose 1-phosphate (R02147, EC 2.4.2.1). Catalysed by purine-nucleoside phosphorylase: SXIM_35170; purine-nucleoside/S-methyl-5'-thioadenosine phosphorylase / adenosine deaminase: SXIM_10210.
(3) Guanine => Xanthine. Reaction R01676. No gene is listed for this step.
(4) Xanthine => Urate. Reaction R02103 (SXIM_02180, SXIM_52520, SXIM_02140, SXIM_52530, SXIM_02150, SXIM_52540), as in step 7 of module M00958.

Further reactions:
Adenine <=> AMP. AMP + Diphosphate <=> Adenine + 5-Phospho-alpha-D-ribose 1-diphosphate (R00190, EC 2.4.2.7). Catalysed by adenine phosphoribosyltransferase: SXIM_03690.
Hypoxanthine => IMP. IMP + Diphosphate <=> Hypoxanthine + 5-Phospho-alpha-D-ribose 1-diphosphate (R01132, EC 2.4.2.8). Catalysed by hypoxanthine phosphoribosyltransferase: SXIM_23070.
GMP => IMP. IMP + Ammonia + NADP+ <=> GMP + NADPH + H+ (R01134, EC 1.7.1.7). Catalysed by GMP reductase: SXIM_03220.
dGTP => Deoxyguanosine. dGTP + H2O <=> Deoxyguanosine + Triphosphate (R01856, EC 3.1.5.1). Catalysed by dGTPase: SXIM_14110.
dGMP => Deoxyguanosine. dGMP + H2O <=> Deoxyguanosine + Orthophosphate (R01968, EC 3.1.3.5). Catalysed by 5'-nucleotidase: SXIM_31030; 5'-nucleotidase: SXIM_39160.
Deoxyguanosine <=> Guanine. Deoxyguanosine + Orthophosphate <=> Guanine + 2-Deoxy-D-ribose 1-phosphate (R01969, EC 2.4.2.1). Catalysed by purine-nucleoside phosphorylase: SXIM_35170.
Guanine => GMP. GMP + Diphosphate <=> Guanine + 5-Phospho-alpha-D-ribose 1-diphosphate (R01229, EC 2.4.2.8). Catalysed by hypoxanthine phosphoribosyltransferase: SXIM_23070.
dGMP <=> dGDP. ATP + dGMP <=> ADP + dGDP (R02090, EC 2.7.4.8). Catalysed by guanylate kinase: SXIM_03350.
Cytosine => Uracil. Cytosine + H2O <=> Uracil + Ammonia (R00974, EC 3.5.4.1). Catalysed by cytosine/creatinine deaminase: SXIM_21280.
Uracil => UMP. UMP + Diphosphate <=> Uracil + 5-Phospho-alpha-D-ribose 1-diphosphate (R00966, EC 2.4.2.9). Catalysed by uracil phosphoribosyltransferase: SXIM_25690; pyrimidine operon attenuation protein / uracil phosphoribosyltransferase: SXIM_03440.
UMP => Uridine. UMP + H2O <=> Uridine + Orthophosphate (R00963, EC 3.1.3.5). Catalysed by 5'-nucleotidase: SXIM_31030; 5'-nucleotidase: SXIM_39160.
Uridine => UMP. ATP + Uridine <=> ADP + UMP (R00964, EC 2.7.1.48). Catalysed by uridine kinase: SXIM_34990.
Uridine => UMP. GTP + Uridine <=> GDP + UMP (R00968, EC 2.7.1.48). Catalysed by uridine kinase: SXIM_34990.
CMP => Cytidine. CMP + H2O <=> Cytidine + Orthophosphate (R00511, EC 3.1.3.5). Catalysed by 5'-nucleotidase: SXIM_31030; 5'-nucleotidase: SXIM_39160.
Cytidine => CMP. ATP + Cytidine <=> ADP + CMP (R00513, EC 2.7.1.48). Catalysed by uridine kinase: SXIM_34990.
CMP <=> CDP. ATP + CMP <=> ADP + CDP (R00512, EC 2.7.4.25). Catalysed by CMP/dCMP kinase: SXIM_07560.
Cytidine => CMP. GTP + Cytidine <=> GDP + CMP (R00517, EC 2.7.1.48). Catalysed by uridine kinase: SXIM_34990.
Cytidine => Uridine. Cytidine + H2O <=> Uridine + Ammonia (R01878, EC 3.5.4.5). Catalysed by cytidine deaminase: SXIM_34690, SXIM_36490.
dUMP => dUDP. ATP + dUMP <=> ADP + dUDP (R02098, EC 2.7.4.9). Catalysed by dTMP kinase: SXIM_24280.
dUMP => Deoxyuridine. dUMP + H2O <=> Deoxyuridine + Orthophosphate (R02102, EC 3.1.3.5). Catalysed by 5'-nucleotidase: SXIM_31030; 5'-nucleotidase: SXIM_39160.
Deoxyuridine => dUMP. ATP + Deoxyuridine <=> ADP + dUMP (R02099, EC 2.7.1.21). Catalysed by thymidine kinase: SXIM_45830.
dCMP => Deoxycytidine. dCMP + H2O <=> Deoxycytidine + Orthophosphate (R01664, EC 3.1.3.5). Catalysed by 5'-nucleotidase: SXIM_31030; 5'-nucleotidase: SXIM_39160.
dCMP <=> dCDP. ATP + dCMP <=> ADP + dCDP (R01665, EC 2.7.4.25). Catalysed by CMP/dCMP kinase: SXIM_07560.
Deoxycytidine => Deoxyuridine. Deoxycytidine + H2O <=> Deoxyuridine + Ammonia (R02485, EC 3.5.4.5). Catalysed by cytidine deaminase: SXIM_34690, SXIM_36490.
dCTP => dUTP. dCTP + H2O <=> dUTP + Ammonia (R02325, EC 3.5.4.13). Catalysed by dCTP deaminase: SXIM_00750, SXIM_00760, SXIM_28480.
dTMP => Thymidine. dTMP + H2O <=> Thymidine + Orthophosphate (R01569, EC 3.1.3.5). Catalysed by 5'-nucleotidase: SXIM_31030; 5'-nucleotidase: SXIM_39160.
Thymidine => dTMP. ATP + Thymidine <=> ADP + dTMP (R01567, EC 2.7.1.21). Catalysed by thymidine kinase: SXIM_45830.
Thymidine <=> Thymine. Thymidine + Orthophosphate <=> Thymine + 2-Deoxy-D-ribose 1-phosphate (R01570, EC 2.4.2.4). Catalysed by thymidine phosphorylase: SXIM_34700.
dTTP => dTMP. dTTP + H2O <=> dTMP + Diphosphate (R11323, EC 3.6.1.-). Catalysed by nucleoside triphosphate pyrophosphatase: SXIM_35240.
Adenosine <=> AMP. ATP + Adenosine <=> ADP + AMP (R00185, EC 2.7.1.20). Catalysed by adenosine kinase: SXIM_10890.
Adenosine <=> Adenine. Adenosine + Orthophosphate <=> Adenine + alpha-D-Ribose 1-phosphate (R01561, EC 2.4.2.1). Catalysed by purine-nucleoside phosphorylase: SXIM_35170; purine-nucleoside/S-methyl-5'-thioadenosine phosphorylase / adenosine deaminase: SXIM_10210.
Xanthine => Xanthosine 5'-phosphate. Xanthosine 5'-phosphate + Diphosphate <=> Xanthine + 5-Phospho-alpha-D-ribose 1-diphosphate (R02142, EC 2.4.2.8). Catalysed by hypoxanthine phosphoribosyltransferase: SXIM_23070.
Xanthosine 5'-phosphate => Xanthosine. Xanthosine 5'-phosphate + H2O <=> Xanthosine + Orthophosphate (R02719, EC 3.1.3.5). Catalysed by 5'-nucleotidase: SXIM_31030; 5'-nucleotidase: SXIM_39160.
Xanthosine <=> Xanthine. Xanthosine + Orthophosphate <=> Xanthine + alpha-D-Ribose 1-phosphate (R02297, EC 2.4.2.1). Catalysed by purine-nucleoside phosphorylase: SXIM_35170.
UTP => UMP. UTP + H2O <=> UMP + Diphosphate (R00662, EC 3.6.1.-). Catalysed by nucleoside triphosphate pyrophosphatase: SXIM_35240.
CTP => CMP. CTP + H2O <=> CMP + Diphosphate (R00515, EC 3.6.1.-). Catalysed by nucleoside triphosphate pyrophosphatase: SXIM_35240.
XTP => Xanthosine 5'-phosphate. XTP + H2O <=> Xanthosine 5'-phosphate + Diphosphate (R02720, EC 3.6.1.66). Catalysed by XTP/dITP diphosphohydrolase: SXIM_39120.
dIDP <=> dITP. ATP + dIDP <=> ADP + dITP (R03530, EC 2.7.4.6). Catalysed by nucleoside-diphosphate kinase: SXIM_15480.
dITP => 2'-Deoxyinosine 5'-phosphate. dITP + H2O <=> 2'-Deoxyinosine 5'-phosphate + Diphosphate (R03531, EC 3.6.1.66). Catalysed by XTP/dITP diphosphohydrolase: SXIM_39120.
2'-Deoxyinosine 5'-phosphate => Deoxyinosine. 2'-Deoxyinosine 5'-phosphate + H2O <=> Deoxyinosine + Orthophosphate (R12958, EC 3.1.3.5). Catalysed by 5'-nucleotidase: SXIM_31030; 5'-nucleotidase: SXIM_39160.
Deoxyinosine <=> Hypoxanthine. Deoxyinosine + Orthophosphate <=> Hypoxanthine + 2-Deoxy-D-ribose 1-phosphate (R02748, EC 2.4.2.1). Catalysed by purine-nucleoside phosphorylase: SXIM_35170.
IDP <=> ITP. ATP + IDP <=> ADP + ITP (R00722, EC 2.7.4.6). Catalysed by nucleoside-diphosphate kinase: SXIM_15480.
dAMP <=> dADP. ATP + dAMP <=> ADP + dADP (R01547, EC 2.7.4.3). Catalysed by adenylate kinase: SXIM_20660.
dAMP => Deoxyadenosine. dAMP + H2O <=> Deoxyadenosine + Orthophosphate (R02088, EC 3.1.3.5). Catalysed by 5'-nucleotidase: SXIM_31030; 5'-nucleotidase: SXIM_39160.
Deoxyadenosine => Deoxyinosine. Deoxyadenosine + H2O <=> Deoxyinosine + Ammonia (R02556, EC 3.5.4.4). Catalysed by adenosine deaminase: SXIM_21200, SXIM_34920.
Deoxyadenosine <=> Adenine. Deoxyadenosine + Orthophosphate <=> Adenine + 2-Deoxy-D-ribose 1-phosphate (R02557, EC 2.4.2.1). Catalysed by purine-nucleoside phosphorylase: SXIM_35170.

Modules complete in this genome:
Adenine ribonucleotide biosynthesis, IMP => ADP,ATP (M00049)
Guanine ribonucleotide biosynthesis, IMP => GDP,GTP (M00050)
Pyrimidine ribonucleotide biosynthesis, UMP => UDP/UTP,CDP/CTP (M00052)
Deoxyribonucleotide biosynthesis, ADP/GDP/CDP/UDP => dATP/dGTP/dCTP/dUTP (M00053)
Pyrimidine deoxyribonucleotide biosynthesis, UDP => dTTP (M00938)
Adenine ribonucleotide degradation, AMP => Urate (M00958)
